AGORA2 Enterococcus faecalis T11: Histidine metabolism
Organism: Enterococcus faecalis T11
4 reactions and 5 genes.

- N-Formimidoyl-L-glutamate + H2O + H+ → Formamide + L-glutamate in the cytosol. formimidoylglutamase (EC 3.5.3.8), encoded by EFMG_RS12595.
- L-histidine → Ammonium + Urocanate in the cytosol. Histidase (EC 4.3.1.3), encoded by WP_002382341.1.
- H2O + imidazole-4-acetaldehyde + NAD+ → 2 H+ + imidazol-4-ylacetate + NADH in the cytosol. Imidazole Acetaldeyde Dehydrogenase (EC 1.2.1.3), encoded by WP_002379222.1 or WP_002357511.1.
- H2O + N-Formyl-L-aspartate ⇌ L-aspartate + Formate in the cytosol. N-Formyl-L-aspartate amidohydrolase, encoded by EFMG_RS04960.

Genes: EFMG_RS12595, WP_002382341.1, WP_002379222.1, WP_002357511.1, EFMG_RS04960